AGORA2 Escherichia coli HM27: Transport, periplasmatic (part 5 of 6)
Organism: Escherichia coli HM27
1124 reactions.

- ATP [cytosol] + Water [cytosol] + Mn2+ [periplasm] -> ADP [cytosol] + proton [cytosol] + Mn2+ [cytosol] + hydrogenphosphate [cytosol]. manganese transport via ABC system, periplasmatic, no gene assigned.
- proton [periplasm] + Mn2+ [periplasm] -> proton [cytosol] + Mn2+ [cytosol]. manganese transport in via proton symport, periplasmatic, no gene assigned.
- D-Mannitol [extracellular space] <-> D-Mannitol [periplasm]. D-Mannitol diffusion extracellular to periplasm, no gene assigned.
- D-Mannitol [periplasm] + Phosphoenolpyruvate [cytosol] -> D-Mannitol 1-phosphate [cytosol] + Pyruvate [cytosol]. mannitol transport via PEP:Pyr PTS, periplasmatic, no gene assigned.
- 3-(n-Morpholino)Propanesulfonic Acid [extracellular space] <-> 3-(n-Morpholino)Propanesulfonic Acid [periplasm]. 3-(n-Morpholino)Propanesulfonic Acid diffusion extracellular to periplasm, no gene assigned.
- ATP [cytosol] + Water [cytosol] + 3-(n-Morpholino)Propanesulfonic Acid [periplasm] -> ADP [cytosol] + proton [cytosol] + 3-(n-Morpholino)Propanesulfonic Acid [cytosol] + hydrogenphosphate [cytosol]. MOPS transport via ABC system, periplasmatic, no gene assigned.
- Menaquinone 7 [cytosol] -> Menaquinone 7 [periplasm]. Menaquinone 7 secretion, periplasmatic, no gene assigned.
- Menaquinone 7 [extracellular space] <-> Menaquinone 7 [periplasm]. Menaquinone 7 diffusion extracellular to periplasm, no gene assigned.
- Morphine 3-Glucuronide [extracellular space] <-> Morphine 3-Glucuronide [periplasm]. Morphine 3-Glucuronide diffusion extracellular to periplasm, no gene assigned.
- proton [periplasm] + Morphine 3-Glucuronide [periplasm] -> proton [cytosol] + Morphine 3-Glucuronide [cytosol]. Glucuronate transport in via proton symport Morphine 3-Glucuronide, periplasmatic, no gene assigned.
- Morphine 6-Glucuronide [extracellular space] <-> Morphine 6-Glucuronide [periplasm]. Morphine 6-Glucuronide diffusion extracellular to periplasm, no gene assigned.
- proton [periplasm] + Morphine 6-Glucuronide [periplasm] -> proton [cytosol] + Morphine 6-Glucuronide [cytosol]. Glucuronate transport in via proton symport Morphine 6-Glucuronide, periplasmatic, no gene assigned.
- Morphine [cytosol] -> Morphine [periplasm]. beta-glucuronidase reaction product export Morphine, periplasmatic, no gene assigned.
- Morphine [extracellular space] <-> Morphine [periplasm]. Morphine diffusion extracellular to periplasm, no gene assigned.
- methanesulfonate [extracellular space] <-> methanesulfonate [periplasm]. methanesulfonate diffusion extracellular to periplasm, no gene assigned.
- ATP [cytosol] + Water [cytosol] + methanesulfonate [periplasm] -> ADP [cytosol] + proton [cytosol] + methanesulfonate [cytosol] + hydrogenphosphate [cytosol]. methanesulfonate transport via ABC system (periplasm), periplasmatic, no gene assigned.
- 5-Methyltetrahydrofolate [cytosol] -> 5-Methyltetrahydrofolate [periplasm]. Transport of Thf, Extracellular , periplasmatic, no gene assigned.
- Metronidazole Beta-D-Glucuronide [extracellular space] <-> Metronidazole Beta-D-Glucuronide [periplasm]. Metronidazole Beta-D-Glucuronide diffusion extracellular to periplasm, no gene assigned.
- proton [periplasm] + Metronidazole Beta-D-Glucuronide [periplasm] -> proton [cytosol] + Metronidazole Beta-D-Glucuronide [cytosol]. Glucuronate transport in via proton symport Metronidazole Beta-D-Glucuronide, periplasmatic, no gene assigned.
- Metronidazole [cytosol] -> Metronidazole [periplasm]. beta-glucuronidase reaction product export Metronidazole, periplasmatic, no gene assigned.
- Metronidazole [extracellular space] <-> Metronidazole [periplasm]. Metronidazole diffusion extracellular to periplasm, no gene assigned.
- Sodium [extracellular space] <-> Sodium [periplasm]. Sodium diffusion extracellular to periplasm, no gene assigned.
- proton [cytosol] + Nicotinate [cytosol] <-> proton [periplasm] + Nicotinate [periplasm]. Nicotinic acid transport by proton symport reversible, periplasmatic, no gene assigned.
- Nicotinate [extracellular space] <-> Nicotinate [periplasm]. Nicotinate diffusion extracellular to periplasm, no gene assigned.
- proton [periplasm] + Sodium [cytosol] <-> proton [cytosol] + Sodium [periplasm]. Sodium Proton Antiporter (H:Na Is 1:1), periplasmatic, no gene assigned.
- proton [cytosol] + Nicotinamide [cytosol] <-> proton [periplasm] + Nicotinamide [periplasm]. Nicotinamide transport by proton symport reversible, periplasmatic, no gene assigned.
- Nicotinamide [extracellular space] <-> Nicotinamide [periplasm]. Nicotinamide diffusion extracellular to periplasm, no gene assigned.
- Ammonium [periplasm] <-> Ammonium [cytosol]. Transport of Ammonium ion, periplasmatic, no gene assigned.
- Ammonium [extracellular space] <-> Ammonium [periplasm]. Ammonium diffusion extracellular to periplasm, no gene assigned.
- NMN [extracellular space] <-> NMN [periplasm]. NMN diffusion extracellular to periplasm, no gene assigned.
- NMN [periplasm] -> NMN [cytosol]. NMN permease, periplasmatic, no gene assigned.
- Nitrite [extracellular space] <-> Nitrite [periplasm]. Nitrite diffusion extracellular to periplasm, no gene assigned.
- proton [periplasm] + Nitrite [periplasm] -> proton [cytosol] + Nitrite [cytosol]. nitrite transport in via proton symport, irreversible, periplasmatic, no gene assigned.
- Nitrate [extracellular space] <-> Nitrate [periplasm]. Nitrate diffusion extracellular to periplasm, no gene assigned.
- ATP [cytosol] + Water [cytosol] + Nitrate [periplasm] -> ADP [cytosol] + proton [cytosol] + Nitrate [cytosol] + hydrogenphosphate [cytosol]. nitrate transport via ABC system, periplasmatic (EC 3.6.3.26), no gene assigned.
- proton [periplasm] + Nitrate [periplasm] -> proton [cytosol] + Nitrate [cytosol]. nitrate transport in via proton symport, periplasmatic, no gene assigned.
- Nisoldipine (M5) Glucuronide [extracellular space] <-> Nisoldipine (M5) Glucuronide [periplasm]. Nisoldipine (M5) Glucuronide diffusion extracellular to periplasm, no gene assigned.
- proton [periplasm] + Nisoldipine (M5) Glucuronide [periplasm] -> proton [cytosol] + Nisoldipine (M5) Glucuronide [cytosol]. Glucuronate transport in via proton symport Nisoldipine (M5) Glucuronide, periplasmatic, no gene assigned.
- Nisoldipine (M5) [cytosol] -> Nisoldipine (M5) [periplasm]. beta-glucuronidase reaction product export Nisoldipine (M5), periplasmatic, no gene assigned.
- Nisoldipine (M5) [extracellular space] <-> Nisoldipine (M5) [periplasm]. Nisoldipine (M5) diffusion extracellular to periplasm, no gene assigned.
- Norverapamil Glucuronide [extracellular space] <-> Norverapamil Glucuronide [periplasm]. Norverapamil Glucuronide diffusion extracellular to periplasm, no gene assigned.
- proton [periplasm] + Norverapamil Glucuronide [periplasm] -> proton [cytosol] + Norverapamil Glucuronide [cytosol]. Glucuronate transport in via proton symport Norverapamil Glucuronide, periplasmatic, no gene assigned.
- Norverapamil [extracellular space] <-> Norverapamil [periplasm]. Norverapamil diffusion extracellular to periplasm, no gene assigned.
- N-Hydroxylated Phenacetin Glucuronide [extracellular space] <-> N-Hydroxylated Phenacetin Glucuronide [periplasm]. N-Hydroxylated Phenacetin Glucuronide diffusion extracellular to periplasm, no gene assigned.
- N-Hydroxylated Phenacetin Glucuronide [periplasm] + proton [periplasm] -> N-Hydroxylated Phenacetin Glucuronide [cytosol] + proton [cytosol]. Glucuronate transport in via proton symport N-Hydroxylated Phenacetin Glucuronide, periplasmatic, no gene assigned.
- N-Hydroxylated Phenacetin [cytosol] -> N-Hydroxylated Phenacetin [periplasm]. beta-glucuronidase reaction product export N-Hydroxylated Phenacetin, periplasmatic, no gene assigned.
- N-Hydroxylated Phenacetin [extracellular space] <-> N-Hydroxylated Phenacetin [periplasm]. N-Hydroxylated Phenacetin diffusion extracellular to periplasm, no gene assigned.
- O2 [periplasm] -> O2 [cytosol]. O2 transport in via diffusion, periplasmatic, no gene assigned.
- O2 [extracellular space] <-> O2 [periplasm]. O2 diffusion extracellular to periplasm, no gene assigned.
- octadecanoate (n-C18:0) [extracellular space] <-> octadecanoate (n-C18:0) [periplasm]. octadecanoate (n-C18:0) diffusion extracellular to periplasm, no gene assigned.
- proton [periplasm] + octadecanoate (n-C18:0) [periplasm] -> proton [cytosol] + octadecanoate (n-C18:0) [cytosol]. Octadecanoate transport via proton symport, periplasmatic, no gene assigned.
- O-Desmethylepigalantamine Glucuronide [extracellular space] <-> O-Desmethylepigalantamine Glucuronide [periplasm]. O-Desmethylepigalantamine Glucuronide diffusion extracellular to periplasm, no gene assigned.
- proton [periplasm] + O-Desmethylepigalantamine Glucuronide [periplasm] -> proton [cytosol] + O-Desmethylepigalantamine Glucuronide [cytosol]. Glucuronate transport in via proton symport O-Desmethylepigalantamine Glucuronide, periplasmatic, no gene assigned.
- O-Desmethylepigalantamine [cytosol] -> O-Desmethylepigalantamine [periplasm]. beta-glucuronidase reaction product export O-Desmethylepigalantamine, periplasmatic, no gene assigned.
- O-Desmethylepigalantamine [extracellular space] <-> O-Desmethylepigalantamine [periplasm]. O-Desmethylepigalantamine diffusion extracellular to periplasm, no gene assigned.
- O-Desmethylgalantamine Glucuronide [extracellular space] <-> O-Desmethylgalantamine Glucuronide [periplasm]. O-Desmethylgalantamine Glucuronide diffusion extracellular to periplasm, no gene assigned.
- proton [periplasm] + O-Desmethylgalantamine Glucuronide [periplasm] -> proton [cytosol] + O-Desmethylgalantamine Glucuronide [cytosol]. Glucuronate transport in via proton symport O-Desmethylgalantamine Glucuronide, periplasmatic, no gene assigned.
- O-Desmethylgalantamine [cytosol] -> O-Desmethylgalantamine [periplasm]. beta-glucuronidase reaction product export O-Desmethylgalantamine, periplasmatic, no gene assigned.
- O-Desmethylgalantamine [extracellular space] <-> O-Desmethylgalantamine [periplasm]. O-Desmethylgalantamine diffusion extracellular to periplasm, no gene assigned.
- Etravarine Monohydroxylated Glucuronide (M7) [extracellular space] <-> Etravarine Monohydroxylated Glucuronide (M7) [periplasm]. Etravarine Monohydroxylated Glucuronide (M7) diffusion extracellular to periplasm, no gene assigned.
- proton [periplasm] + Etravarine Monohydroxylated Glucuronide (M7) [periplasm] -> proton [cytosol] + Etravarine Monohydroxylated Glucuronide (M7) [cytosol]. Glucuronate transport in via proton symport Etravarine Monohydroxylated Glucuronide (M7), periplasmatic, no gene assigned.
- Etravarine Monohydroxylated (M1, M2, M3) [cytosol] -> Etravarine Monohydroxylated (M1, M2, M3) [periplasm]. beta-glucuronidase reaction product export Etravarine Monohydroxylated (M1  M2  M3), periplasmatic, no gene assigned.
- Etravarine Monohydroxylated (M1, M2, M3) [extracellular space] <-> Etravarine Monohydroxylated (M1, M2, M3) [periplasm]. Etravarine Monohydroxylated (M1, M2, M3) diffusion extracellular to periplasm, no gene assigned.
- Phenobarbital O-Glucuronide [extracellular space] <-> Phenobarbital O-Glucuronide [periplasm]. Phenobarbital O-Glucuronide diffusion extracellular to periplasm, no gene assigned.
- proton [periplasm] + Phenobarbital O-Glucuronide [periplasm] -> proton [cytosol] + Phenobarbital O-Glucuronide [cytosol]. Glucuronate transport in via proton symport Phenobarbital O-Glucuronide, periplasmatic, no gene assigned.
- P-Hydroxyphenobarbital [cytosol] -> P-Hydroxyphenobarbital [periplasm]. beta-glucuronidase reaction product export P-Hydroxyphenobarbital, periplasmatic, no gene assigned.
- P-Hydroxyphenobarbital [extracellular space] <-> P-Hydroxyphenobarbital [periplasm]. P-Hydroxyphenobarbital diffusion extracellular to periplasm, no gene assigned.
- oxalate(2-) [cytosol] -> oxalate(2-) [periplasm]. Oxalate secretion by diffusion, periplasmatic, no gene assigned.
- oxalate(2-) [extracellular space] <-> oxalate(2-) [periplasm]. oxalate(2-) diffusion extracellular to periplasm, no gene assigned.
- phenylacetate [extracellular space] <-> phenylacetate [periplasm]. phenylacetate diffusion extracellular to periplasm, no gene assigned.
- proton [periplasm] + phenylacetate [periplasm] <-> proton [cytosol] + phenylacetate [cytosol]. phenylacetate transport in via proton symporter, periplasmatic, no gene assigned.
- Lead [extracellular space] <-> Lead [periplasm]. Lead diffusion extracellular to periplasm, no gene assigned.
- ATP [cytosol] + Water [cytosol] + Lead [cytosol] -> ADP [cytosol] + proton [cytosol] + Lead [periplasm] + hydrogenphosphate [cytosol]. Lead (Pb+2) ABC transporter, periplasmatic, no gene assigned.
- Protoheme [extracellular space] <-> Protoheme [periplasm]. Protoheme diffusion extracellular to periplasm, no gene assigned.
- ATP [cytosol] + Water [cytosol] + Protoheme [periplasm] -> ADP [cytosol] + proton [cytosol] + Protoheme [cytosol] + hydrogenphosphate [cytosol]. Heme transport via ABC system, periplasmatic, no gene assigned.
- L-phenylalanine [extracellular space] <-> L-phenylalanine [periplasm]. L-phenylalanine diffusion extracellular to periplasm, no gene assigned.
- proton [periplasm] + L-phenylalanine [periplasm] <-> proton [cytosol] + L-phenylalanine [cytosol]. L-phenylalanine reversible transport via proton symport, periplasmatic, no gene assigned.
- 3-(3-Hydroxyphenyl)Propionate Glucuronide [extracellular space] <-> 3-(3-Hydroxyphenyl)Propionate Glucuronide [periplasm]. 3-(3-Hydroxyphenyl)Propionate Glucuronide diffusion extracellular to periplasm, no gene assigned.
- proton [periplasm] + 3-(3-Hydroxyphenyl)Propionate Glucuronide [periplasm] -> proton [cytosol] + 3-(3-Hydroxyphenyl)Propionate Glucuronide [cytosol]. Glucuronate transport in via proton symport 3-(3-Hydroxyphenyl)Propionate Glucuronide, periplasmatic, no gene assigned.
- p-hydroxyphenylpropionic acid [cytosol] -> p-hydroxyphenylpropionic acid [periplasm]. beta-glucuronidase reaction product export 3-(3-hydroxyphenyl)propionate, periplasmatic, no gene assigned.
- p-hydroxyphenylpropionic acid [extracellular space] <-> p-hydroxyphenylpropionic acid [periplasm]. p-hydroxyphenylpropionic acid diffusion extracellular to periplasm, no gene assigned.
- Phenacetin Glucuronide [extracellular space] <-> Phenacetin Glucuronide [periplasm]. Phenacetin Glucuronide diffusion extracellular to periplasm, no gene assigned.
- proton [periplasm] + Phenacetin Glucuronide [periplasm] -> proton [cytosol] + Phenacetin Glucuronide [cytosol]. Glucuronate transport in via proton symport Phenacetin Glucuronide, periplasmatic, no gene assigned.
- ATP [cytosol] + Water [cytosol] + hydrogenphosphate [periplasm] -> ADP [cytosol] + proton [cytosol] + 2 hydrogenphosphate [cytosol]. phosphate transport via ABC system, periplasmatic, no gene assigned.
- proton [periplasm] + hydrogenphosphate [periplasm] -> proton [cytosol] + hydrogenphosphate [cytosol]. PIt6b irreversible, periplasmatic, no gene assigned.
- 3 Sodium [periplasm] + hydrogenphosphate [periplasm] -> 3 Sodium [cytosol] + hydrogenphosphate [cytosol]. PIt7ir, periplasmatic, no gene assigned.
- hydrogenphosphate [extracellular space] <-> hydrogenphosphate [periplasm]. hydrogenphosphate diffusion extracellular to periplasm, no gene assigned.
- (R)-Pantothenate [extracellular space] <-> (R)-Pantothenate [periplasm]. (R)-Pantothenate diffusion extracellular to periplasm, no gene assigned.
- Sodium [periplasm] + (R)-Pantothenate [periplasm] -> Sodium [cytosol] + (R)-Pantothenate [cytosol]. Pantothenate sodium symporter, periplasmatic, no gene assigned.
- proton [cytosol] + Propionate [cytosol] <-> proton [periplasm] + Propionate [periplasm]. Propionate transport via proton symport reversible, periplasmatic, no gene assigned.
- Propionate [extracellular space] <-> Propionate [periplasm]. propionate diffusion extracellular to periplasm, no gene assigned.
- Diphosphate [cytosol] -> Diphosphate [periplasm]. Diphosphate exporter, periplasmatic, no gene assigned.
- Diphosphate [extracellular space] <-> Diphosphate [periplasm]. Diphosphate diffusion extracellular to periplasm, no gene assigned.
- Phenylpropanoate [extracellular space] <-> Phenylpropanoate [periplasm]. Phenylpropanoate diffusion extracellular to periplasm, no gene assigned.
- proton [periplasm] + Phenylpropanoate [periplasm] <-> proton [cytosol] + Phenylpropanoate [cytosol]. 3-phenylpropionate transport via proton symport, reversible, periplasmatic, no gene assigned.
- Probenecid Acyl Beta-D-Glucuronide [extracellular space] <-> Probenecid Acyl Beta-D-Glucuronide [periplasm]. Probenecid Acyl Beta-D-Glucuronide diffusion extracellular to periplasm, no gene assigned.
- proton [periplasm] + Probenecid Acyl Beta-D-Glucuronide [periplasm] -> proton [cytosol] + Probenecid Acyl Beta-D-Glucuronide [cytosol]. Glucuronate transport in via proton symport Probenecid Acyl Beta-D-Glucuronide, periplasmatic, no gene assigned.
- Probenecid [cytosol] -> Probenecid [periplasm]. beta-glucuronidase reaction product export Probenecid, periplasmatic, no gene assigned.
- Probenecid [extracellular space] <-> Probenecid [periplasm]. Probenecid diffusion extracellular to periplasm, no gene assigned.
- Prontosil Glucuronide [extracellular space] <-> Prontosil Glucuronide [periplasm]. Prontosil Glucuronide diffusion extracellular to periplasm, no gene assigned.
- proton [periplasm] + Prontosil Glucuronide [periplasm] -> proton [cytosol] + Prontosil Glucuronide [cytosol]. Glucuronate transport in via proton symport Prontosil Glucuronide, periplasmatic, no gene assigned.
- Prontosil [cytosol] -> Prontosil [periplasm]. beta-glucuronidase reaction product export Prontosil, periplasmatic, no gene assigned.
- Prontosil [extracellular space] <-> Prontosil [periplasm]. Prontosil diffusion extracellular to periplasm, no gene assigned.
- Propranolol Glucuronide [extracellular space] <-> Propranolol Glucuronide [periplasm]. Propranolol Glucuronide diffusion extracellular to periplasm, no gene assigned.
- proton [periplasm] + Propranolol Glucuronide [periplasm] -> proton [cytosol] + Propranolol Glucuronide [cytosol]. Glucuronate transport in via proton symport Propranolol Glucuronide, periplasmatic, no gene assigned.
- Propranolol [cytosol] -> Propranolol [periplasm]. beta-glucuronidase reaction product export Propranolol, periplasmatic, no gene assigned.
- Propranolol [extracellular space] <-> Propranolol [periplasm]. Propranolol diffusion extracellular to periplasm, no gene assigned.
- L-proline [extracellular space] <-> L-proline [periplasm]. L-proline diffusion extracellular to periplasm, no gene assigned.
- L-proline [periplasm] <-> L-proline [cytosol]. Transport of Proline via Pat4, periplasmatic, no gene assigned.
- ATP [cytosol] + Water [cytosol] + L-proline [periplasm] -> ADP [cytosol] + proton [cytosol] + hydrogenphosphate [cytosol] + L-proline [cytosol]. L-proline transport via ABC system, periplasmatic, no gene assigned.
- proton [periplasm] + L-proline [periplasm] -> proton [cytosol] + L-proline [cytosol]. L proline transport in via proton symport, periplasmatic, no gene assigned.
- Sodium [periplasm] + L-proline [periplasm] -> Sodium [cytosol] + L-proline [cytosol]. Na+/Proline-L Symporter, periplasmatic, no gene assigned.
- Paroxetine Mii Glucuronide [extracellular space] <-> Paroxetine Mii Glucuronide [periplasm]. Paroxetine Mii Glucuronide diffusion extracellular to periplasm, no gene assigned.
- proton [periplasm] + Paroxetine Mii Glucuronide [periplasm] -> proton [cytosol] + Paroxetine Mii Glucuronide [cytosol]. Glucuronate transport in via proton symport Paroxetine Mii Glucuronide, periplasmatic, no gene assigned.
- Paroxetine Mii [cytosol] -> Paroxetine Mii [periplasm]. beta-glucuronidase reaction product export Paroxetine Mii, periplasmatic, no gene assigned.
- Paroxetine Mii [extracellular space] <-> Paroxetine Mii [periplasm]. Paroxetine Mii diffusion extracellular to periplasm, no gene assigned.
- Paroxetine Mi Glucuronide [extracellular space] <-> Paroxetine Mi Glucuronide [periplasm]. Paroxetine Mi Glucuronide diffusion extracellular to periplasm, no gene assigned.
- proton [periplasm] + Paroxetine Mi Glucuronide [periplasm] -> proton [cytosol] + Paroxetine Mi Glucuronide [cytosol]. Glucuronate transport in via proton symport Paroxetine Mi Glucuronide, periplasmatic, no gene assigned.
- Paroxetine Mi [cytosol] -> Paroxetine Mi [periplasm]. beta-glucuronidase reaction product export Paroxetine Mi, periplasmatic, no gene assigned.
- Paroxetine Mi [extracellular space] <-> Paroxetine Mi [periplasm]. Paroxetine Mi diffusion extracellular to periplasm, no gene assigned.
- pitavastatin-glucuronide [extracellular space] <-> pitavastatin-glucuronide [periplasm]. pitavastatin-glucuronide diffusion extracellular to periplasm, no gene assigned.
- proton [periplasm] + pitavastatin-glucuronide [periplasm] -> proton [cytosol] + pitavastatin-glucuronide [cytosol]. Glucuronate transport in via proton symport pitavastatin-glucuronide, periplasmatic, no gene assigned.
- pitavastatin [cytosol] -> pitavastatin [periplasm]. beta-glucuronidase reaction product export pitavastatin, periplasmatic, no gene assigned.
- pitavastatin [extracellular space] <-> pitavastatin [periplasm]. pitavastatin diffusion extracellular to periplasm, no gene assigned.
- pravastatin glucuronide [extracellular space] <-> pravastatin glucuronide [periplasm]. pravastatin glucuronide diffusion extracellular to periplasm, no gene assigned.
- proton [periplasm] + pravastatin glucuronide [periplasm] -> proton [cytosol] + pravastatin glucuronide [cytosol]. Glucuronate transport in via proton symport pravastatin glucuronide, periplasmatic, no gene assigned.
- pravastatin [cytosol] -> pravastatin [periplasm]. beta-glucuronidase reaction product export pravastatin, periplasmatic, no gene assigned.
- pravastatin [extracellular space] <-> pravastatin [periplasm]. pravastatin diffusion extracellular to periplasm, no gene assigned.
- Pyridoxamine [extracellular space] <-> Pyridoxamine [periplasm]. Pyridoxamine diffusion extracellular to periplasm, no gene assigned.
- ATP [cytosol] + Water [cytosol] + Pyridoxamine [periplasm] -> ADP [cytosol] + proton [cytosol] + hydrogenphosphate [cytosol] + Pyridoxamine [cytosol]. Pyridoxamine transport via ECF transporter, periplasmatic, no gene assigned.
- Pyridoxine [extracellular space] <-> Pyridoxine [periplasm]. Pyridoxine diffusion extracellular to periplasm, no gene assigned.
- ATP [cytosol] + Water [cytosol] + Pyridoxine [periplasm] -> ADP [cytosol] + proton [cytosol] + hydrogenphosphate [cytosol] + Pyridoxine [cytosol]. Pyridoxine transport via ECF transporter, periplasmatic, no gene assigned.
- Pyridoxal [extracellular space] <-> Pyridoxal [periplasm]. Pyridoxal diffusion extracellular to periplasm, no gene assigned.
- ATP [cytosol] + Water [cytosol] + Pyridoxal [periplasm] -> ADP [cytosol] + proton [cytosol] + hydrogenphosphate [cytosol] + Pyridoxal [cytosol]. Pyridoxal transport via ECF transporter, periplasmatic, no gene assigned.
- Lactam N-Glucuronide Of R406 [extracellular space] <-> Lactam N-Glucuronide Of R406 [periplasm]. Lactam N-Glucuronide Of R406 diffusion extracellular to periplasm, no gene assigned.
- proton [periplasm] + Lactam N-Glucuronide Of R406 [periplasm] -> proton [cytosol] + Lactam N-Glucuronide Of R406 [cytosol]. Glucuronate transport in via proton symport Lactam N-Glucuronide Of R406, periplasmatic, no gene assigned.
- R406 [cytosol] -> R406 [periplasm]. beta-glucuronidase reaction product export R406, periplasmatic, no gene assigned.
- R406 [extracellular space] <-> R406 [periplasm]. R406 diffusion extracellular to periplasm, no gene assigned.
- Glucuronide R529 [extracellular space] <-> Glucuronide R529 [periplasm]. Glucuronide R529 diffusion extracellular to periplasm, no gene assigned.
- proton [periplasm] + Glucuronide R529 [periplasm] -> proton [cytosol] + Glucuronide R529 [cytosol]. Glucuronate transport in via proton symport Glucuronide R529, periplasmatic, no gene assigned.
- R529 [cytosol] -> R529 [periplasm]. beta-glucuronidase reaction product export R529, periplasmatic, no gene assigned.
- R529 [extracellular space] <-> R529 [periplasm]. R529 diffusion extracellular to periplasm, no gene assigned.
- R788 (Fostamatinib) [extracellular space] <-> R788 (Fostamatinib) [periplasm]. R788 (Fostamatinib) diffusion extracellular to periplasm, no gene assigned.
- regorafenib-N-ß-glucuronide [extracellular space] <-> regorafenib-N-ß-glucuronide [periplasm]. regorafenib-N-?î?Ö-glucuronide diffusion extracellular to periplasm, no gene assigned.
- proton [periplasm] + regorafenib-N-ß-glucuronide [periplasm] -> proton [cytosol] + regorafenib-N-ß-glucuronide [cytosol]. Glucuronate transport in via proton symport regorafenib-glucuronide, periplasmatic, no gene assigned.
- Regorafenib [cytosol] -> Regorafenib [periplasm]. beta-glucuronidase reaction product export regorafenib, periplasmatic, no gene assigned.
- Regorafenib [extracellular space] <-> Regorafenib [periplasm]. Regorafenib diffusion extracellular to periplasm, no gene assigned.
- Repaglinide Acyl-Beta-D-Glucuronide [extracellular space] <-> Repaglinide Acyl-Beta-D-Glucuronide [periplasm]. Repaglinide Acyl-Beta-D-Glucuronide diffusion extracellular to periplasm, no gene assigned.
- proton [periplasm] + Repaglinide Acyl-Beta-D-Glucuronide [periplasm] -> proton [cytosol] + Repaglinide Acyl-Beta-D-Glucuronide [cytosol]. Glucuronate transport in via proton symport Repaglinide Acyl-Beta-D-Glucuronide, periplasmatic, no gene assigned.
- Repaglinide [cytosol] -> Repaglinide [periplasm]. beta-glucuronidase reaction product export Repaglinide, periplasmatic, no gene assigned.
- Repaglinide [extracellular space] <-> Repaglinide [periplasm]. Repaglinide diffusion extracellular to periplasm, no gene assigned.
- Riboflavin [extracellular space] <-> Riboflavin [periplasm]. Riboflavin diffusion extracellular to periplasm, no gene assigned.
- proton [periplasm] + Riboflavin [periplasm] <-> proton [cytosol] + Riboflavin [cytosol]. riboflavin transport in via proton symport reversible, periplasmatic, no gene assigned.
- D-ribose [extracellular space] <-> D-ribose [periplasm]. D-ribose diffusion extracellular to periplasm, no gene assigned.
- ATP [cytosol] + Water [cytosol] + D-ribose [periplasm] -> ADP [cytosol] + proton [cytosol] + hydrogenphosphate [cytosol] + D-ribose [cytosol]. D-ribose transport via ABC system, periplasmatic (EC 3.6.3.17), no gene assigned.
- ATP [cytosol] + Water [cytosol] + D-ribose [cytosol] -> ADP [cytosol] + proton [cytosol] + hydrogenphosphate [cytosol] + D-ribose [periplasm]. D-ribose transport out via ABC system, periplasmatic, no gene assigned.
- L-Rhamnose [extracellular space] <-> L-Rhamnose [periplasm]. L-Rhamnose diffusion extracellular to periplasm, no gene assigned.
- proton [periplasm] + L-Rhamnose [periplasm] <-> proton [cytosol] + L-Rhamnose [cytosol]. L-rhamnose transport via proton symport, periplasmatic, no gene assigned.
- SKF 104557 Carbamyl Glucuronide [extracellular space] <-> SKF 104557 Carbamyl Glucuronide [periplasm]. SKF 104557 Carbamyl Glucuronide diffusion extracellular to periplasm, no gene assigned.
- proton [periplasm] + SKF 104557 Carbamyl Glucuronide [periplasm] -> proton [cytosol] + SKF 104557 Carbamyl Glucuronide [cytosol]. Glucuronate transport in via proton symport SKF 104557 Carbamyl Glucuronide, periplasmatic, no gene assigned.
- SKF 104557 (N-Despropyl Ropinirole) [cytosol] -> SKF 104557 (N-Despropyl Ropinirole) [periplasm]. beta-glucuronidase reaction product export SKF 104557  (N-Despropyl Ropinirole), periplasmatic, no gene assigned.
- SKF 104557 (N-Despropyl Ropinirole) [extracellular space] <-> SKF 104557 (N-Despropyl Ropinirole) [periplasm]. SKF 104557  (N-Despropyl Ropinirole) diffusion extracellular to periplasm, no gene assigned.
- SKF 96990 Glucuronide [extracellular space] <-> SKF 96990 Glucuronide [periplasm]. SKF 96990 Glucuronide diffusion extracellular to periplasm, no gene assigned.
- proton [periplasm] + SKF 96990 Glucuronide [periplasm] -> proton [cytosol] + SKF 96990 Glucuronide [cytosol]. Glucuronate transport in via proton symport SKF 96990 Glucuronide, periplasmatic, no gene assigned.
- SKF 96990 [cytosol] -> SKF 96990 [periplasm]. beta-glucuronidase reaction product export SKF 96990, periplasmatic, no gene assigned.
- SKF 96990 [extracellular space] <-> SKF 96990 [periplasm]. SKF 96990 diffusion extracellular to periplasm, no gene assigned.
- SKF 89124 Glucuronide [extracellular space] <-> SKF 89124 Glucuronide [periplasm]. SKF 89124 Glucuronide diffusion extracellular to periplasm, no gene assigned.
- proton [periplasm] + SKF 89124 Glucuronide [periplasm] -> proton [cytosol] + SKF 89124 Glucuronide [cytosol]. Glucuronate transport in via proton symport SKF 89124 Glucuronide, periplasmatic, no gene assigned.
- Hydroxy Ropinirole [cytosol] -> Hydroxy Ropinirole [periplasm]. beta-glucuronidase reaction product export Hydroxy Ropinirole, periplasmatic, no gene assigned.
- Hydroxy Ropinirole [extracellular space] <-> Hydroxy Ropinirole [periplasm]. Hydroxy Ropinirole diffusion extracellular to periplasm, no gene assigned.
- rosuvastatin-glucuronide [extracellular space] <-> rosuvastatin-glucuronide [periplasm]. rosuvastatin-glucuronide diffusion extracellular to periplasm, no gene assigned.
- proton [periplasm] + rosuvastatin-glucuronide [periplasm] -> proton [cytosol] + rosuvastatin-glucuronide [cytosol]. Glucuronate transport in via proton symport rosuvastatin-glucuronide, periplasmatic, no gene assigned.
- rosuvastatin [cytosol] -> rosuvastatin [periplasm]. beta-glucuronidase reaction product export rosuvastatin, periplasmatic, no gene assigned.
- rosuvastatin [extracellular space] <-> rosuvastatin [periplasm]. rosuvastatin diffusion extracellular to periplasm, no gene assigned.
- R-6-Hydroxywarfarin Glucuronate [extracellular space] <-> R-6-Hydroxywarfarin Glucuronate [periplasm]. R-6-Hydroxywarfarin Glucuronate diffusion extracellular to periplasm, no gene assigned.
- R-6-Hydroxywarfarin Glucuronate [periplasm] + proton [periplasm] -> R-6-Hydroxywarfarin Glucuronate [cytosol] + proton [cytosol]. Glucuronate transport in via proton symport R-6-Hydroxywarfarin Glucuronate, periplasmatic, no gene assigned.
- R-6-Hydroxywarfarin [cytosol] -> R-6-Hydroxywarfarin [periplasm]. beta-glucuronidase reaction product export R-6-Hydroxywarfarin, periplasmatic, no gene assigned.
- R-6-Hydroxywarfarin [extracellular space] <-> R-6-Hydroxywarfarin [periplasm]. R-6-Hydroxywarfarin diffusion extracellular to periplasm, no gene assigned.
- R-7-Hydroxy Warfarin Glucuronate [extracellular space] <-> R-7-Hydroxy Warfarin Glucuronate [periplasm]. R-7-Hydroxy Warfarin Glucuronate diffusion extracellular to periplasm, no gene assigned.
- R-7-Hydroxy Warfarin Glucuronate [periplasm] + proton [periplasm] -> R-7-Hydroxy Warfarin Glucuronate [cytosol] + proton [cytosol]. Glucuronate transport in via proton symport R-7-Hydroxy Warfarin Glucuronate, periplasmatic, no gene assigned.
- R-7-Hydroxywarfarin [cytosol] -> R-7-Hydroxywarfarin [periplasm]. beta-glucuronidase reaction product export R-7-Hydroxywarfarin, periplasmatic, no gene assigned.
- R-7-Hydroxywarfarin [extracellular space] <-> R-7-Hydroxywarfarin [periplasm]. R-7-Hydroxywarfarin diffusion extracellular to periplasm, no gene assigned.
- R-8-Hydroxywarfarin Glucuronate [extracellular space] <-> R-8-Hydroxywarfarin Glucuronate [periplasm]. R-8-Hydroxywarfarin Glucuronate diffusion extracellular to periplasm, no gene assigned.
- R-8-Hydroxywarfarin Glucuronate [periplasm] + proton [periplasm] -> R-8-Hydroxywarfarin Glucuronate [cytosol] + proton [cytosol]. Glucuronate transport in via proton symport R-8-Hydroxywarfarin Glucuronate, periplasmatic, no gene assigned.
- R-8-Hydroxywarfarin [cytosol] -> R-8-Hydroxywarfarin [periplasm]. beta-glucuronidase reaction product export R-8-Hydroxywarfarin, periplasmatic, no gene assigned.
- R-8-Hydroxywarfarin [extracellular space] <-> R-8-Hydroxywarfarin [periplasm]. R-8-Hydroxywarfarin diffusion extracellular to periplasm, no gene assigned.
- Salicin [extracellular space] <-> Salicin [periplasm]. Salicin diffusion extracellular to periplasm, no gene assigned.
- Phosphoenolpyruvate [cytosol] + Salicin [periplasm] -> Pyruvate [cytosol] + Salicin 6-phosphate [cytosol]. salicin transport via PEP:Pyr PTS, periplasmatic, no gene assigned.
- D-glucitol [extracellular space] <-> D-glucitol [periplasm]. D-glucitol diffusion extracellular to periplasm, no gene assigned.
- Phosphoenolpyruvate [cytosol] + D-glucitol [periplasm] -> Pyruvate [cytosol] + D-Sorbitol 6-phosphate [cytosol]. D sorbitol transport via PEPPyr PTS, periplasmatic, no gene assigned.
- Sb-611855 (Intermediate Of M3) [cytosol] -> Sb-611855 (Intermediate Of M3) [periplasm]. beta-glucuronidase reaction product export Sb-611855 (Intermediate Of M3), periplasmatic, no gene assigned.
- Sb-611855 (Intermediate Of M3) [extracellular space] <-> Sb-611855 (Intermediate Of M3) [periplasm]. Sb-611855 (Intermediate Of M3) diffusion extracellular to periplasm, no gene assigned.
- Sb_Y (Intermediate Of M4) [cytosol] -> Sb_Y (Intermediate Of M4) [periplasm]. beta-glucuronidase reaction product export Sb_Y (Intermediate Of M4), periplasmatic, no gene assigned.
- Sb_Y (Intermediate Of M4) [extracellular space] <-> Sb_Y (Intermediate Of M4) [periplasm]. Sb_Y (Intermediate Of M4) diffusion extracellular to periplasm, no gene assigned.
- SCH 488128 [extracellular space] <-> SCH 488128 [periplasm]. SCH 488128 diffusion extracellular to periplasm, no gene assigned.
- proton [periplasm] + SCH 488128 [periplasm] -> proton [cytosol] + SCH 488128 [cytosol]. Glucuronate transport in via proton symport SCH 488128, periplasmatic, no gene assigned.
- SCH 57871 Glucuronide [extracellular space] <-> SCH 57871 Glucuronide [periplasm]. SCH 57871 Glucuronide diffusion extracellular to periplasm, no gene assigned.